# De Novo Triacylglycerol Biosynthesis TG(10:0/i-14:0/i-17:0) (SMP0101558, PW102598)

Organism: Mus musculus
Category: Metabolic

## Summary
A triglyceride (TG, triacylglycerol, TAG, or triacylglyceride) is an ester derived from glycerol and three fatty acids. Triglycerides are the main constituents of body fat in humans and other animals, as well as vegetable fat. They are also present in the blood to enable the bidirectional transference of adipose fat and blood glucose from the liver, and are a major component of human skin oils (Wikipedia). De novo biosynthesis of triglycerides is also known as the phosphatidic acid pathway, and it is mainly associated with the liver and adipose tissue. All membrane-localized enzymes are coloured dark green in the image. First, dihydroxyacetone phosphate (or glycerone phosphate) from glycolysis is used by the cytosolic enzyme glycerol-3-phosphate dehydrogenase [NAD(+)] to synthesize sn-glycerol 3-phosphate. Second, the mitochondrial outer membrane enzyme glycerol-3-phosphate acyltransferase esterifies an acyl-group to the sn-1 position of sn-glycerol 3-phosphate to form 1-acyl-sn-glycerol 3-phosphate (lysophosphatidic acid or LPA). The next three steps are localized to the endoplasmic reticulum membrane. The enzyme 1-acyl-sn-glycerol-3-phosphate acyltransferase converts LPA into phosphatidic acid (1,2-diacyl-sn-glycerol 3-phosphate) by esterifying an acyl-group to the sn-2 position of the glycerol backbone. Next, magnesium-dependent phosphatidate phosphatase catalyzes the conversion of phosphatidic acid into diacylglycerol. Last, the enzyme diacylglycerol O-acyltransferase synthesizes triacylglycerol from diacylglycerol and a fatty acyl-CoA.

## Reactions and transport
1. NADH + Dihydroxyacetone phosphate + Hydrogen Ion => NAD + Glycerol 3-phosphate; enzyme: Glycerol-3-phosphate dehydrogenase [NAD(+)], cytoplasmic (Gpd1)
2. Decanoyl-CoA + Glycerol 3-phosphate => Coenzyme A + LPA(10:0/0:0); enzyme: Glycerol-3-phosphate acyltransferase 1, mitochondrial (Gpam)
3. Transport: LPA(10:0/0:0) [Mitochondrial Outer Membrane] => LPA(10:0/0:0) [Endoplasmic Reticulum Membrane]
4. LPA(10:0/0:0) + Isotetradecanoyl-CoA => Coenzyme A + PA(10:0/i-14:0); enzyme: 1-acyl-sn-glycerol-3-phosphate acyltransferase beta (Agpat2)
5. Water + PA(10:0/i-14:0) => DG(10:0/i-14:0/0:0) + Phosphate; enzyme: Phosphatidate phosphatase LPIN1 (Lpin1)
6. DG(10:0/i-14:0/0:0) + Isoheptadecanoyl-CoA => Coenzyme A + TG(10:0/i-14:0/i-17:0); enzyme: Diacylglycerol O-acyltransferase 1 (Dgat1)

## Linked pathways
Glycolysis via Dihydroxyacetone phosphate

## Proteins
Diacylglycerol O-acyltransferase 1 (Dgat1, Q9Z2A7); Glycerol-3-phosphate acyltransferase 1, mitochondrial (Gpam, Q61586); Phosphatidate phosphatase LPIN1 (Lpin1, Q91ZP3); 1-acyl-sn-glycerol-3-phosphate acyltransferase beta (Agpat2, Q8K3K7); Glycerol-3-phosphate dehydrogenase [NAD(+)], cytoplasmic (Gpd1, P13707)

## Metabolites
Coenzyme A; DG(10:0/i-14:0/0:0); Decanoyl-CoA; Dihydroxyacetone phosphate; Glycerol 3-phosphate; Hydrogen Ion; Isoheptadecanoyl-CoA; Isotetradecanoyl-CoA; LPA(10:0/0:0); NAD; NADH; PA(10:0/i-14:0); Phosphate; TG(10:0/i-14:0/i-17:0); Water